Pseudomonas_E_yamanorum_MAG_01_testmultiplegenomes (TheMEMOLab/SalmonMicrobialGenomeAtlas_SMGA): Citric acid cycle
Organism: an organism or community that the file does not name
15 reactions and 14 genes.

1. Oxaloacetate synthase, reversible (OAASr)
   Citrate + Coenzyme A + proton <=> Acetyl-CoA + Water + Oxaloacetate  (cytosol)
   Genes: Pseudomonas_E_yamanorum_MAG_01__testmultiplegenomes.RAST.CDS.1942

2. (S)-Malate:FAD oxidoreductase (MALFADO)
   Flavin adenine dinucleotide oxidized + L-malate <=> Flavin adenine dinucleotide reduced + Oxaloacetate  (cytosol)
   Genes: Pseudomonas_E_yamanorum_MAG_01__testmultiplegenomes.RAST.CDS.2836 or Pseudomonas_E_yamanorum_MAG_01__testmultiplegenomes.RAST.CDS.1497

3. phosphoenolpyruvate carboxykinase (PPCK), EC 4.1.1.49
   ATP + Oxaloacetate => ADP + Carbon dioxide + Phosphoenolpyruvate  (cytosol)
   Genes: Pseudomonas_E_yamanorum_MAG_01__testmultiplegenomes.RAST.CDS.2849

4. pyruvate carboxylase (PC), EC 6.4.1.1
   ATP + Bicarbonate + Pyruvate => ADP + proton + Oxaloacetate + hydrogenphosphate  (cytosol)
   Genes: Pseudomonas_E_yamanorum_MAG_01__testmultiplegenomes.RAST.CDS.539 or Pseudomonas_E_yamanorum_MAG_01__testmultiplegenomes.RAST.CDS.1867 or Pseudomonas_E_yamanorum_MAG_01__testmultiplegenomes.RAST.CDS.1866

5. succinate dehyrdogenase (SUCD4)
   Flavin adenine dinucleotide reduced + Ubiquinone-8 <=> Flavin adenine dinucleotide oxidized + Ubiquinol-8  (cytosol)
   Genes: Pseudomonas_E_yamanorum_MAG_01__testmultiplegenomes.RAST.CDS.1943 or Pseudomonas_E_yamanorum_MAG_01__testmultiplegenomes.RAST.CDS.1944

6. 3-Carboxy-1-hydroxypropyl-ThPP:lipoamide (3CARLPDH)
   3-Carboxy-1-hydroxypropyl-ThPP + lipoamide <=> S-Succinyldihydrolipoamide + Thiamine diphosphate  (cytosol)
   Genes: Pseudomonas_E_yamanorum_MAG_01__testmultiplegenomes.RAST.CDS.1947 or Pseudomonas_E_yamanorum_MAG_01__testmultiplegenomes.RAST.CDS.250

7. 2-oxoglutarate dehydrogenase (r0163c)
   2-Oxoglutarate + proton + Thiamine diphosphate => 3-Carboxy-1-hydroxypropyl-ThPP + Carbon dioxide  (cytosol)
   Genes: Pseudomonas_E_yamanorum_MAG_01__testmultiplegenomes.RAST.CDS.250 or Pseudomonas_E_yamanorum_MAG_01__testmultiplegenomes.RAST.CDS.1947

8. fumarate reductase (FRD2)
   Fumarate + Menaquinol 8 => Menaquinone 8 + Succinate  (cytosol)
   Genes: Pseudomonas_E_yamanorum_MAG_01__testmultiplegenomes.RAST.CDS.1943 and Pseudomonas_E_yamanorum_MAG_01__testmultiplegenomes.RAST.CDS.1944

9. Malate dehydrogenase (menaquinone 8 as acceptor) (MDH3)
   L-malate + Menaquinone 8 => Menaquinol 8 + Oxaloacetate  (cytosol)
   Genes: Pseudomonas_E_yamanorum_MAG_01__testmultiplegenomes.RAST.CDS.1497 or Pseudomonas_E_yamanorum_MAG_01__testmultiplegenomes.RAST.CDS.2836

10. succinate dehydrogenase (SUCD1), EC 1.3.5.1
   Flavin adenine dinucleotide oxidized + Succinate <=> Flavin adenine dinucleotide reduced + Fumarate  (cytosol)
   Genes: Pseudomonas_E_yamanorum_MAG_01__testmultiplegenomes.RAST.CDS.1944 or Pseudomonas_E_yamanorum_MAG_01__testmultiplegenomes.RAST.CDS.1943

11. fumarate reductase (FRD3), EC 1.3.99.1
   2-Demethylmenaquinol 8 + Fumarate => 2-Demethylmenaquinone 8 + Succinate  (cytosol)
   Genes: Pseudomonas_E_yamanorum_MAG_01__testmultiplegenomes.RAST.CDS.1943 and Pseudomonas_E_yamanorum_MAG_01__testmultiplegenomes.RAST.CDS.1944

12. succinate dehydrogenase (irreversible) (SUCDi)
   Ubiquinone-8 + Succinate => Fumarate + Ubiquinol-8  (cytosol)
   Genes: (Pseudomonas_E_yamanorum_MAG_01__testmultiplegenomes.RAST.CDS.1943 and Pseudomonas_E_yamanorum_MAG_01__testmultiplegenomes.RAST.CDS.1944) or Pseudomonas_E_yamanorum_MAG_01__testmultiplegenomes.RAST.CDS.1946 or Pseudomonas_E_yamanorum_MAG_01__testmultiplegenomes.RAST.CDS.1945

13. fumarate reductase (FRD7)
   Fumarate + Ubiquinol-8 => Ubiquinone-8 + Succinate  (cytosol)

14. Fumarase (FUM), EC 4.2.1.2
   Fumarate + Water <=> L-malate  (cytosol)
   Genes: Pseudomonas_E_yamanorum_MAG_01__testmultiplegenomes.RAST.CDS.2056

15. Malate dehydrogenase (ubiquinone 8 as acceptor) (MDH2)
   L-malate + Ubiquinone-8 => Oxaloacetate + Ubiquinol-8  (cytosol)
   Genes: Pseudomonas_E_yamanorum_MAG_01__testmultiplegenomes.RAST.CDS.1497 or Pseudomonas_E_yamanorum_MAG_01__testmultiplegenomes.RAST.CDS.2836